One subsystem of KBase model GCF_000006945.2, a genome-scale metabolic model of Salmonella enterica subsp. enterica serovar Typhimurium str. LT2: 8 reactions and 13 genes.
The model file names no subsystems; reactions are grouped by the subsystem or pathway that their identifiers have in BiGG, VMH, KEGG or MetaCyc, so a group may be only a fragment of its pathway.

1. gamma-L-Glutamyl-L-cysteine:glycine ligase (ADP-forming), EC 6.3.2.3
   ATP + Glycine + gamma-Glutamylcysteine -> ADP + Phosphate + GSH + H+  (cytosol)
   Genes: gshB [STM3095]
   KEGG R00497

2. gamma-L-Glutamyl-L-cysteinyl-glycine:spermidine amidase, EC 3.5.1.-, 3.5.1.78
   H2O + Glutathionylspermidine <-> GSH + Spermidine  (cytosol)
   Genes: gsp [STM3139]
   KEGG R01918

3. Glutathione:hydrogen-peroxide oxidoreductase, EC 1.11.1.9
   H2O2 + 2 GSH -> 2 H2O + Oxidized glutathione  (cytosol)
   Genes: btuE [STM1341]
   KEGG R00274

4. glutathione:NADP+ oxidoreductase, EC 1.6.4.2, 1.8.1.7
   NADP + 2 GSH <-> NADPH + H+ + Oxidized glutathione  (cytosol)
   Genes: gor [STM3597]
   KEGG R00115

5. glutathione gamma-glutamylaminopeptidase, EC 2.3.2.2, 3.4.19.13
   H2O + GSH <-> L-Glutamate + Cys-Gly  (cytosol)
   Genes: ggt [STM3551]
   KEGG R00494

6. L-Glutamate:L-cysteine gamma-ligase (ADP-forming), EC 6.3.2.2
   ATP + L-Glutamate + L-Cysteine -> ADP + Phosphate + H+ + gamma-Glutamylcysteine  (cytosol)
   Genes: gshA [STM2818]
   KEGG R00894

7. L-cysteinylglycine dipeptidase, EC 3.4.11.1, 3.4.11.2, 3.4.11.23
   H2O + Cys-Gly <-> Glycine + L-Cysteine  (cytosol)
   Genes: map [STM0215] or pepA [STM4477] or pepN [STM1057] or pepD [STM0316] or ybiK [STM0847] or pepB [STM2536] or (ybiK [STM0847] and iadA [STM4512])
   KEGG R00899

8. gamma-L-Glutamyl-L-cysteinyl-glycine:spermidine ligase (ADP-forming), EC 6.3.1.8, 6.3.1.9
   ATP + GSH + Spermidine -> ADP + Phosphate + H+ + Glutathionylspermidine  (cytosol)
   Genes: gsp [STM3139]
   KEGG R01917

Subsystem: Glutathione metabolism